Pathway: Pyruvate metabolism - Bacillus cereus ATCC 10987
KEGG pathway bca00620
Organism: Bacillus cereus ATCC 10987 (Prokaryotes > Bacteria > Bacilli > Bacillus)
The steps and any description are KEGG's general ones. This genome's genes are matched to them by orthology.
Class: Metabolism > Carbohydrate metabolism

## Pyruvate oxidation, pyruvate => acetyl-CoA (module M00307, complete in this genome)
1) Pyruvate + Thiamin diphosphate => 2-(alpha-Hydroxyethyl)thiamine diphosphate. Pyruvate + Thiamin diphosphate <=> 2-(alpha-Hydroxyethyl)thiamine diphosphate + CO2 (R00014, EC 1.2.4.1). Catalysed by pyruvate dehydrogenase E1 component subunit alpha: pdhA (BCE_4021); pyruvate dehydrogenase E1 component subunit beta: pdhB (BCE_4020).
2) 2-(alpha-Hydroxyethyl)thiamine diphosphate + Enzyme N6-(lipoyl)lysine <=> [Dihydrolipoyllysine-residue acetyltransferase] S-acetyldihydrolipoyllysine + Thiamin diphosphate (R03270, EC 1.2.4.1). Catalysed by pyruvate dehydrogenase E1 component subunit alpha: pdhA; pyruvate dehydrogenase E1 component subunit beta: pdhB.
3) [Dihydrolipoyllysine-residue acetyltransferase] S-acetyldihydrolipoyllysine <=> Acetyl-CoA + Enzyme N6-(dihydrolipoyl)lysine. Acetyl-CoA + Enzyme N6-(dihydrolipoyl)lysine <=> CoA + [Dihydrolipoyllysine-residue acetyltransferase] S-acetyldihydrolipoyllysine (R02569, EC 2.3.1.12). Catalysed by pyruvate dehydrogenase E2 component (dihydrolipoyllysine-residue acetyltransferase): acoC (BCE_2802), pdhC (BCE_4019).
* Alternative to steps 1-3: Pyruvate => Acetyl-CoA. Pyruvate + CoA + NAD+ <=> Acetyl-CoA + CO2 + NADH + H+ (R00209, EC 1.2.1.104). Catalysed by pyruvate dehydrogenase E1 component subunit alpha: pdhA; pyruvate dehydrogenase E1 component subunit beta: pdhB; dihydrolipoyl dehydrogenase: acoL (BCE_2801), pdhD (BCE_4018), bfmbC (BCE_4235); pyruvate dehydrogenase E2 component (dihydrolipoyllysine-residue acetyltransferase): acoC, pdhC. Alternatively: 2 Reduced ferredoxin + Acetyl-CoA + CO2 + 2 H+ <=> 2 Oxidized ferredoxin + Pyruvate + CoA (R01196, EC 1.2.7.11). Catalysed by 2-oxoglutarate/2-oxoacid ferredoxin oxidoreductase subunit alpha: BCE_3809; 2-oxoglutarate/2-oxoacid ferredoxin oxidoreductase subunit beta: BCE_3808.
4) Enzyme N6-(dihydrolipoyl)lysine <=> Enzyme N6-(lipoyl)lysine. Enzyme N6-(dihydrolipoyl)lysine + NAD+ <=> Enzyme N6-(lipoyl)lysine + NADH + H+ (R07618, EC 1.8.1.4). Catalysed by dihydrolipoyl dehydrogenase: acoL, pdhD, bfmbC.

## Phosphate acetyltransferase-acetate kinase pathway, acetyl-CoA => acetate (module M00579, complete in this genome)
1) Acetyl-CoA <=> Acetyl phosphate. Acetyl-CoA + Orthophosphate <=> CoA + Acetyl phosphate (R00230, EC 2.3.1.8). Catalysed by phosphate acetyltransferase: pta (BCE_5516).
2) Acetyl phosphate <=> Acetate. ATP + Acetate <=> ADP + Acetyl phosphate (R00315, EC 2.7.2.1). Catalysed by acetate kinase: ackA (BCE_4773).

## Further reactions
* Oxaloacetate <=> (S)-Malate. (S)-Malate + NAD+ <=> Oxaloacetate + NADH + H+ (R00342, EC 1.1.1.37). Catalysed by malate dehydrogenase: mdh (BCE_4723).
* Phosphoenolpyruvate => Pyruvate. ATP + Pyruvate <=> ADP + Phosphoenolpyruvate (R00200, EC 2.7.1.40). Catalysed by pyruvate kinase: pykA (BCE_3352), pykA (BCE_4729).
* Pyruvate => Acetyl phosphate. Pyruvate + Orthophosphate + Oxygen <=> Acetyl phosphate + Hydrogen peroxide + CO2 (R00207, EC 1.2.3.3). Catalysed by pyruvate oxidase: BCE_2426.
* Acetyl-CoA + Formate <=> Pyruvate. Acetyl-CoA + Formate <=> CoA + Pyruvate (R00212, EC 2.3.1.54). Catalysed by formate C-acetyltransferase: pfl (BCE_0563).
* Acetate <=> Acetyl adenylate. ATP + Acetate <=> Diphosphate + Acetyl adenylate (R00316, EC 6.2.1.1). Catalysed by acetyl-CoA synthetase: BCE_2554, BCE_4781, acsA (BCE_4801).
* Acetyl adenylate <=> Acetyl-CoA. Acetyl adenylate + CoA <=> AMP + Acetyl-CoA (R00236, EC 6.2.1.1). Catalysed by acetyl-CoA synthetase: BCE_2554, BCE_4781, acsA.
* Acetyl-CoA => Acetoacetyl-CoA. 2 Acetyl-CoA <=> CoA + Acetoacetyl-CoA (R00238, EC 2.3.1.9). Catalysed by acetyl-CoA C-acetyltransferase: BCE_4076, BCE_3646, BCE_5475.
* Acetyl-CoA => (S)-Malate. (S)-Malate + CoA <=> Acetyl-CoA + H2O + Glyoxylate (R00472, EC 2.3.3.9). Catalysed by malate synthase: aceB (BCE_1228).
* (S)-Malate <=> Pyruvate. (S)-Malate + NAD+ <=> Pyruvate + CO2 + NADH + H+ (R00214, EC 1.1.1.38). Catalysed by malate dehydrogenase (oxaloacetate-decarboxylating): ykwA (BCE_1873), BCE_0642, BCE_4734.
* Pyruvate => Oxaloacetate. ATP + Pyruvate + HCO3- <=> ADP + Orthophosphate + Oxaloacetate (R00344, EC 6.4.1.1). Catalysed by pyruvate carboxylase: pyc (BCE_3994).
* Acetate <=> Acetyl-CoA. Succinyl-CoA + Acetate <=> Acetyl-CoA + Succinate (R10343, EC 2.8.3.18). Catalysed by succinyl-CoA:acetate CoA-transferase: BCE_1948.
* Acetyl-CoA => Malonyl-CoA. ATP + Acetyl-CoA + HCO3- <=> ADP + Orthophosphate + Malonyl-CoA (R00742, EC 6.4.1.2). Catalysed by acetyl-CoA carboxylase, biotin carboxylase subunit: accC (BCE_4257), BCE_2549; acetyl-CoA carboxylase carboxyl transferase subunit alpha: accA (BCE_3533), accA (BCE_4731); acetyl-CoA carboxylase carboxyl transferase subunit beta: accD (BCE_4732); acetyl-CoA carboxylase biotin carboxyl carrier protein: accB (BCE_4258), BCE_2550.
* Acetyl-CoA => alpha-Isopropylmalate. alpha-Isopropylmalate + CoA <=> Acetyl-CoA + 3-Methyl-2-oxobutanoic acid + H2O (R01213, EC 2.3.3.13). Catalysed by 2-isopropylmalate synthase: leuA (BCE_1520).
* (R)-Lactate => Pyruvate. (R)-Lactate + 2 Ferricytochrome c <=> Pyruvate + 2 Ferrocytochrome c + 2 H+ (R00197, EC 1.1.2.4). Catalysed by D-lactate dehydrogenase (cytochrome): BCE_3530.
* Oxaloacetate <=> Phosphoenolpyruvate. ATP + Oxaloacetate <=> ADP + Phosphoenolpyruvate + CO2 (R00341, EC 4.1.1.49). Catalysed by phosphoenolpyruvate carboxykinase (ATP): pckA (BCE_4916).
* Phosphoenolpyruvate => Pyruvate. Nucleoside triphosphate + Pyruvate <=> NDP + Phosphoenolpyruvate (R02320, EC 2.7.1.40). Catalysed by pyruvate kinase: pykA.
* (S)-Malate <=> Fumarate. (S)-Malate <=> Fumarate + H2O (R01082, EC 4.2.1.2). Catalysed by fumarate hydratase, class I: fumA (BCE_0539); fumarate hydratase, class II: fumC (BCE_1841).
* (S)-Malate <=> Oxaloacetate. (S)-Malate + FAD <=> Oxaloacetate + FADH2 (R01257, EC 1.1.5.4). Catalysed by malate dehydrogenase (quinone): mqo (BCE_3011).
* (S)-Lactate <=> Pyruvate. (S)-Lactate + NAD+ <=> Pyruvate + NADH + H+ (R00703, EC 1.1.1.27). Catalysed by L-lactate dehydrogenase: ldh (BCE_2007), ldh (BCE_5032), ldh (BCE_5135).
* Acetaldehyde <=> Acetyl-CoA. Acetaldehyde + CoA + NAD+ <=> Acetyl-CoA + NADH + H+ (R00228, EC 1.2.1.10). Catalysed by acetaldehyde dehydrogenase / alcohol dehydrogenase: BCE_4453; acetaldehyde dehydrogenase: BCE_2156.
* Acetaldehyde <=> Acetate. Acetaldehyde + NAD+ + H2O <=> Acetate + NADH + H+ (R00710, EC 1.2.1.3). Catalysed by aldehyde dehydrogenase (NAD+): ywdH (BCE_1397), aldA (BCE_2860), dhaS (BCE_3569).
* Ethanol <=> Acetaldehyde. Ethanol + NAD+ <=> Acetaldehyde + NADH + H+ (R00754, EC 1.1.1.1). Catalysed by alcohol dehydrogenase: BCE_2604, BCE_2252; S-(hydroxymethyl)glutathione dehydrogenase / alcohol dehydrogenase: adhB (BCE_3145); acetaldehyde dehydrogenase / alcohol dehydrogenase: BCE_4453; alcohol dehydrogenase, propanol-preferring: BCE_2296.
* (R)-S-Lactoylglutathione => (R)-Lactate. (R)-S-Lactoylglutathione + H2O <=> Glutathione + (R)-Lactate (R01736, EC 3.1.2.6). Catalysed by hydroxyacylglutathione hydrolase: BCE_4341.
* Methylglyoxal <=> (S)-Lactaldehyde. (S)-Lactaldehyde + NADP+ <=> Methylglyoxal + NADPH + H+ (R02260, EC 1.1.1.283). Catalysed by methylglyoxal/glyoxal reductase: BCE_4166, BCE_5206, BCE_0216.
* (R)-S-Lactoylglutathione <=> Methylglyoxal. (R)-S-Lactoylglutathione <=> Glutathione + Methylglyoxal (R02530, EC 4.4.1.5). Catalysed by lactoylglutathione lyase: BCE_3232, BCE_2192, BCE_3047, BCE_3372, BCE_5329.

## Other genes on the map
* BCE_5042: D-isomer specific 2-hydroxyacid dehydrogenase family protein [K00090; EC 1.1.1.79, 1.1.1.81, 1.1.1.215]

## Modules complete in this genome
* Phosphate acetyltransferase-acetate kinase pathway, acetyl-CoA => acetate (M00579)
* Pyruvate oxidation, pyruvate => acetyl-CoA (M00307)
